One subsystem of Path2Models BMID000000142503, a genome-scale metabolic model of Cronobacter sakazakii ES15: 7 reactions and 7 genes.
The model assigns no subsystems; reactions are grouped by the KEGG pathway of their KEGG reaction, so a group may be only a fragment of its pathway. Arrows are two-way because the pipeline did not curate directions.

1. (S)-3-Hydroxybutanoyl-CoA hydro-lyase, EC 4.2.1.-, 4.2.1.116, 4.2.1.17, 4.2.1.55
   H2O + crotonoyl-CoA(4-) <=> (S)-3-hydroxybutanoyl-CoA(4-)  (intracellular)
   Genes: ES15_1139 or ES15_3645

2. (S)-3-Hydroxybutanoyl-CoA:NAD+ oxidoreductase, EC 1.1.1.157, 1.1.1.211, 1.1.1.35
   H(+) + NADH(2-) + acetoacetyl-CoA(4-) <=> (S)-3-hydroxybutanoyl-CoA(4-) + NAD(+)  (intracellular)
   Genes: ES15_1139 or ES15_3645

3. 4-Trimethylammoniobutanal:NAD+ 1-oxidoreductase, EC 1.2.1.3, 1.2.1.47
   H2O + NAD(+) + 4-trimethylammoniobutanal <=> 2 H(+) + NADH(2-) + 4-(trimethylammonio)butanoate  (intracellular)
   Genes: ES15_1865

4. Butanoyl-CoA:(acceptor) 2,3-oxidoreductase, EC 1.3.1.44, 1.3.8.1, 1.3.99.2
   H(+) + NADH(2-) + crotonoyl-CoA(4-) <=> butanoyl-CoA + NAD(+)  (intracellular)
   Genes: ES15_3117

5. Acetyl-CoA:acetyl-CoA C-acetyltransferase, EC 2.3.1.16, 2.3.1.9
   CoA + acetoacetyl-CoA(4-) <=> 2 acetyl-CoA(4-)  (intracellular)
   Genes: ES15_0718

6. 2-Oxoadipate:lipoamde 2-oxidoreductase(decarboxylating and acceptor-succinylating), EC 1.2.4.2
   2 H(+) + 2-oxoadipate(2-) + Enzyme N6-(lipoyl)lysine <=> CO(2) + [Dihydrolipoyllysine-residue succinyltransferase] S-glutaryldihydrolipoyllysine  (intracellular)
   Genes: ES15_2704

7. Glutaryl-CoA:dihydrolipoamide S-succinyltransferase, EC 2.3.1.61
   dihydrolipoylprotein + glutaryl-CoA(5-) <=> CoA + [Dihydrolipoyllysine-residue succinyltransferase] S-glutaryldihydrolipoyllysine  (intracellular)
   Genes: ES15_2703

Genes: ES15_1139, ES15_3645, ES15_0718, ES15_2704, ES15_1865, ES15_2703, ES15_3117

Subsystem: Lysine degradation